One subsystem of F_prausnitzii_A2165 (cumbof/muODE), a genome-scale metabolic model of an organism or community that the file does not name: 6 reactions and 6 genes.

- ATP + 2-keto-3-deoxygluconate => H+ + ADP + 2-Keto-3-deoxy-6-phosphogluconate in the cytosol. ATP:2-dehydro-3-deoxy-D-gluconate 6-phosphotransferase (EC 2.7.1.178, 2.7.1.45), encoded by CP022479_1_2427 or CP022479_1_2817.
- 2-Keto-3-deoxy-6-phosphogluconate <=> Pyruvate + Glyceraldehyde3-phosphate in the cytosol. 2-dehydro-3-deoxy-D-gluconate-6-phosphate D-glyceraldehyde-3-phosphate-lyase (EC 4.1.2.55, 4.1.2.14), no gene assigned.
- 2-Dehydro-3-deoxy-D-galactonate 6-phosphate <=> Pyruvate + Glyceraldehyde3-phosphate in the cytosol. 2-dehydro-3-deoxy-D-galactonate-6-phosphate D-glyceraldehyde-3-phosphate-lyase (pyruvate-forming) (EC 4.1.2.55, 4.1.2.14), no gene assigned.
- (2R)-2-hydroxy-4-oxopentanedioate <=> Pyruvate + Glyoxalate in the cytosol. D-4-Hydroxy-2-oxoglutarate glyoxylate-lyase (EC 4.1.1.112), encoded by CP022479_1_2889 or CP022479_1_388 or CP022479_1_692.
- NAD + 2-keto-3-deoxygluconate <=> H+ + NADH + 2,5-Diketo-3-deoxy-D-gluconate in the cytosol. 2-Dehydro-3-deoxy-D-gluconate:NAD+ 5-oxidoreductase (EC 1.1.1.127), encoded by CP022479_1_2425.
- ATP + 2-keto-3-deoxygluconate => H+ + ADP + 2-Dehydro-3-deoxy-D-galactonate 6-phosphate in the cytosol. ATP:2-dehydro-3-deoxy-D-gluconate 6-phosphotransferase (EC 2.7.1.178, 2.7.1.45), encoded by CP022479_1_2427 or CP022479_1_2817.

Genes: CP022479_1_2427, CP022479_1_2817, CP022479_1_2425, CP022479_1_2889, CP022479_1_388, CP022479_1_692

Subsystem: 3,6-anhydro-alpha-L-galactopyranose degradation